Cardiolipin Biosynthesis CL(14:0/20:2(11Z,14Z)/18:2(9Z,12Z)/22:5(4Z,7Z,10Z,13Z,16Z)) (SMP0201743)

Organism: Homo sapiens
Category: Metabolite Pathway / Metabolic

Summary:
Cardiolipin (CL) is an important component of the inner mitochondrial membrane where it constitutes about 20% of the total lipid composition. It is essential for the optimal function of numerous enzymes that are involved in mitochondrial energy metabolism (Wikipedia). Cardiolipin biosynthesis occurs mainly in the mitochondria, but there also exists an alternative synthesis route for CDP-diacylglycerol that takes place in the endoplasmic reticulum. This second route may supplement this pathway. All membrane-localized enzymes are coloured dark green in the image. First, dihydroxyacetone phosphate (or glycerone phosphate) from glycolysis is used by the cytosolic enzyme glycerol-3-phosphate dehydrogenase [NAD(+)] to synthesize sn-glycerol 3-phosphate. Second, the mitochondrial outer membrane enzyme glycerol-3-phosphate acyltransferase esterifies an acyl-group to the sn-1 position of sn-glycerol 3-phosphate to form 1-acyl-sn-glycerol 3-phosphate (lysophosphatidic acid or LPA). Third, the enzyme 1-acyl-sn-glycerol-3-phosphate acyltransferase converts LPA into phosphatidic acid (PA or 1,2-diacyl-sn-glycerol 3-phosphate) by esterifying an acyl-group to the sn-2 position of the glycerol backbone. PA is then transferred to the inner mitochondrial membrane to continue cardiolipin synthesis. Fourth, magnesium-dependent phosphatidate cytidylyltransferase catalyzes the conversion of PA into CDP-diacylglycerol. Fifth, CDP-diacylglycerol--glycerol-3-phosphate 3-phosphatidyltransferase synthesizes phosphatidylglycerophosphate (PGP). Sixth, phosphatidylglycerophosphatase and protein-tyrosine phosphatase dephosphorylates PGP to form phosphatidylglycerol (PG). Last, cardiolipin synthase catalyzes the synthesis of cardiolipin by transferring a phosphatidyl group from a second CDP-diacylglycerol to PG. It requires a divalent metal cation cofactor.

Reactions among these elements:
1. Dihydroxyacetone phosphate + NADH => Glycerol 3-phosphate + NAD; enzyme: Glycerol-3-phosphate dehydrogenase [NAD(+)], cytoplasmic (GPD1)
2. Tetradecanoyl-CoA  + Glycerol 3-phosphate => Coenzyme A + LysoPA(14:0/0:0); enzyme: Glycerol-3-phosphate acyltransferase (GPAM), glycerol-3-phosphate acyltransferase
3. LysoPA(14:0/0:0) + Eicosadienoyl-CoA => Coenzyme A + PA(14:0/20:2(11Z,14Z)); enzyme: 1-Acyl-sn-glycerol-3-phosphate acyltransferase epsilon

Proteins:
Glycerol-3-phosphate dehydrogenase [NAD(+)], cytoplasmic (GPD1, P21695); 1-Acyl-sn-glycerol-3-phosphate acyltransferase epsilon (AGPAT5, Q9NUQ2); Phosphatidate cytidylyltransferase 2 (CDS2, O95674); CDP-diacylglycerol--glycerol-3-phosphate 3-phosphatidyltransferase, mitochondrial (PGS1, Q32NB8); Phosphatidylglycerophosphatase and protein-tyrosine phosphatase 1 (PTPMT1, Q8WUK0); Cardiolipin synthase (CRLS1, Q9UJA2); Glycerol-3-phosphate acyltransferase

Genes in the diagram:
GPAM

Metabolites:
CDP-DG(18:2(9Z,12Z)/22:5(4Z,7Z,10Z,13Z,16Z)); Coenzyme A; Cytidine monophosphate; Cytidine triphosphate; Dihydroxyacetone phosphate; Eicosadienoyl-CoA; Glycerol 3-phosphate; Hydrogen Ion; LysoPA(14:0/0:0); NAD; NADH; PA(14:0/20:2(11Z,14Z)); PG(16:0/16:0); Phosphate; Pyrophosphate; Tetradecanoyl-CoA ; Water

References:
PMID 16678169, PMID 21173190, PMID 22409430, PMID 16460752, PMID 24549054, PMID 7772607, PMID 14702039, PMID 17974005